One subsystem of EMBL GEMs Papillibacter cinnamivorans DSM 12816, a genome-scale metabolic model of Papillibacter cinnamivorans DSM 12816: 21 reactions and 20 genes.
The model file names no subsystems; reactions are grouped by the subsystem or pathway that their identifiers have in BiGG, VMH, KEGG or MetaCyc, so a group may be only a fragment of its pathway.

1. Adenylosuccinate synthase, EC 6.3.4.4
   L-Aspartate + GTP + IMP => N6-(1,2-Dicarboxyethyl)-AMP + GDP + 2 H+ + Phosphate  (cytosol)
   Genes: WP_084235480.1

2. Adenylsuccinate lyase, EC 4.3.2.2
   N6-(1,2-Dicarboxyethyl)-AMP <=> AMP + Fumarate  (cytosol)
   Genes: WP_084233882.1

3. Adenylosuccinate lyase, EC 4.3.2.2
   (S)-2-[5-Amino-1-(5-phospho-D-ribosyl)imidazole-4-carboxamido]succinate <=> 5-Amino-1-(5-Phospho-D-ribosyl)imidazole-4-carboxamide + Fumarate  (cytosol)
   Genes: WP_084233882.1

4. Phosphoribosylaminoimidazolecarboxamide formyltransferase, EC 2.1.2.3
   10-Formyltetrahydrofolate + 5-Amino-1-(5-Phospho-D-ribosyl)imidazole-4-carboxamide <=> 5-Formamido-1-(5-phospho-D-ribosyl)imidazole-4-carboxamide + 5,6,7,8-Tetrahydrofolate  (cytosol)
   Genes: WP_084233484.1

5. IMP cyclohydrolase, EC 3.5.4.10
   H2O + IMP <=> 5-Formamido-1-(5-phospho-D-ribosyl)imidazole-4-carboxamide  (cytosol)
   Genes: WP_084233484.1

6. Phosphoribosylglycinamide formyltransferase, EC 2.1.2.2
   10-Formyltetrahydrofolate + N1-(5-Phospho-D-ribosyl)glycinamide <=> N2-Formyl-N1-(5-phospho-D-ribosyl)glycinamide + H+ + 5,6,7,8-Tetrahydrofolate  (cytosol)
   Genes: WP_084233483.1

7. Phosphoribosylformylglycinamidine synthase, EC 6.3.5.3
   ATP + N2-Formyl-N1-(5-phospho-D-ribosyl)glycinamide + L-Glutamine + H2O => ADP + 2-(Formamido)-N1-(5-phospho-D-ribosyl)acetamidine + L-Glutamate + H+ + Phosphate  (cytosol)
   Genes: WP_084235604.1

8. Phosphoribosylaminoimidazole synthase, EC 6.3.3.1
   ATP + 2-(Formamido)-N1-(5-phospho-D-ribosyl)acetamidine => ADP + 5-amino-1-(5-phospho-D-ribosyl)imidazole + 2 H+ + Phosphate  (cytosol)
   Genes: WP_084233482.1

9. Aspartate carbamoyltransferase, EC 2.1.3.2
   L-Aspartate + Carbamoyl phosphate => N-Carbamoyl-L-aspartate + H+ + Phosphate  (cytosol)

10. Dihydroorotase, EC 3.5.2.3
   (S)-Dihydroorotate + H2O <=> N-Carbamoyl-L-aspartate + H+  (cytosol)
   Genes: WP_084234796.1 or WP_084235124.1

11. CTP synthase (glutamine), EC 6.3.4.2
   ATP + L-Glutamine + H2O + UTP => ADP + CTP + L-Glutamate + 2 H+ + Phosphate  (cytosol)
   Genes: WP_084234323.1

12. Dihydroorotic acid (menaquinone-8)
   (S)-Dihydroorotate + Menaquinone 8 => Menaquinol 8 + Orotate  (cytosol)
   Genes: WP_084235126.1 and WP_084235127.1

13. Orotate phosphoribosyltransferase, EC 2.4.2.10
   Orotidine 5'-phosphate + Diphosphate <=> Orotate + 5-Phospho-alpha-D-ribose 1-diphosphate  (cytosol)
   Genes: WP_084233450.1

14. Glutamine phosphoribosyldiphosphate amidotransferase, EC 2.4.2.14
   L-Glutamine + H2O + 5-Phospho-alpha-D-ribose 1-diphosphate => L-Glutamate + Diphosphate + 5-Phospho-beta-D-ribosylamine  (cytosol)
   Genes: WP_084235610.1

15. Phosphoribosylglycinamide synthase, EC 6.3.4.13
   ATP + Glycine + 5-Phospho-beta-D-ribosylamine <=> ADP + N1-(5-Phospho-D-ribosyl)glycinamide + H+ + Phosphate  (cytosol)
   Genes: WP_084233559.1

16. Dihydoorotic acid dehydrogenase  irreversible, EC 1.3.99.11
   (S)-Dihydroorotate + O2 => Hydrogen peroxide + Orotate  (cytosol)
   Genes: WP_084235126.1 and WP_084235127.1

17. IMP dehydrogenase, EC 1.1.1.205
   H2O + IMP + NAD+ => H+ + NADH + Xanthosine 5'-phosphate  (cytosol)
   Genes: WP_084233741.1 or WP_084234237.1

18. GMP synthase, EC 6.3.5.2
   ATP + L-Glutamine + H2O + Xanthosine 5'-phosphate => AMP + L-Glutamate + GMP + 2 H+ + Diphosphate  (cytosol)
   Genes: WP_084235608.1

19. Guanylate kinase  GMPdATP, EC 2.7.4.8
   DATP + GMP <=> DADP + GDP  (cytosol)
   Genes: WP_084233322.1

20. Orotidine-5'-phosphate decarboxylase, EC 4.1.1.23
   H+ + Orotidine 5'-phosphate => CO2 + UMP  (cytosol)
   Genes: WP_084235125.1

21. Phosphoribosylaminoimidazolesuccinocarboxamide synthase, EC 6.3.2.6
   5-amino-1-(5-phospho-D-ribosyl)imidazole-4-carboxylate + L-Aspartate + ATP => (S)-2-[5-Amino-1-(5-phospho-D-ribosyl)imidazole-4-carboxamido]succinate + ADP + H+ + Phosphate  (cytosol)
   Genes: WP_084233481.1

Subsystem: Purine and Pyrimidine Biosynthesis